model_modified (SysBioChalmers/EnzymeConstrained_humanModels): Beta oxidation of odd-chain fatty acids (mitochondrial)
Organism: Homo sapiens
37 reactions and 10 genes.

1. Medium-Chain Acyl Coenzyme A Dehydrogenase, EC 1.3.8.7, 1.3.8.8, 1.3.8.9, 1.3.99.-
   FAD + heneicosanoyl-CoA => (2E)-heneicosenoyl-CoA + FADH2  (mitochondria)
   Genes: ACADVL or ACADM or ACAD9

2. Enoyl Coenzyme A Hydratase, EC 4.2.1.17
   (2E)-heneicosenoyl-CoA + H2O => 3-hydroxyheneicosanoyl-CoA  (mitochondria)
   Genes: HADHA or ECHS1

3. 3-Hydroxyacyl Coenzyme A Dehydrogenase, EC 1.1.1.35, 1.1.1.211
   3-hydroxyheneicosanoyl-CoA + NAD+ => 3-oxoheneicosanoyl-CoA + H+ + NADH  (mitochondria)
   Genes: HSD17B10 or HADHA or HADH

4. Acetyl Coenzyme A C-Acyltransferase, EC 2.3.1.16, 1.1.1.211
   3-oxoheneicosanoyl-CoA + CoA => acetyl-CoA + nonadecanoyl-CoA  (mitochondria)
   Genes: HADHA or HADHB or ACAA2

5. Medium-Chain Acyl Coenzyme A Dehydrogenase, EC 1.3.8.7, 1.3.8.8, 1.3.8.9, 1.3.99.-
   FAD + nonadecanoyl-CoA => (2E)-nonadecenoyl-CoA + FADH2  (mitochondria)
   Genes: ACADVL or ACADM or ACAD9

6. Enoyl Coenzyme A Hydratase, EC 4.2.1.17
   (2E)-nonadecenoyl-CoA + H2O => 3-hydroxynonadecanoyl-CoA  (mitochondria)
   Genes: HADHA or ECHS1

7. 3-Hydroxyacyl Coenzyme A Dehydrogenase, EC 1.1.1.35, 1.1.1.211
   3-hydroxynonadecanoyl-CoA + NAD+ => 3-oxononadecanoyl-CoA + H+ + NADH  (mitochondria)
   Genes: HSD17B10 or HADHA or HADH

8. Acetyl Coenzyme A C-Acyltransferase, EC 2.3.1.16, 1.1.1.211
   3-oxononadecanoyl-CoA + CoA => acetyl-CoA + heptadecanoyl-CoA  (mitochondria)
   Genes: HADHA or HADHB or ACAA2

9. Medium-Chain Acyl Coenzyme A Dehydrogenase, EC 1.3.8.7, 1.3.8.8, 1.3.8.9, 1.3.99.-
   FAD + heptadecanoyl-CoA => (2E)-heptadecenoyl-CoA + FADH2  (mitochondria)
   Genes: ACADVL or ACADM or ACAD9

10. Enoyl Coenzyme A Hydratase, EC 4.2.1.17
   (2E)-heptadecenoyl-CoA + H2O => 3-hydroxyheptadecanoyl-CoA  (mitochondria)
   Genes: HADHA or ECHS1

11. 3-Hydroxyacyl Coenzyme A Dehydrogenase, EC 1.1.1.35, 1.1.1.211
   3-hydroxyheptadecanoyl-CoA + NAD+ => 3-oxoheptadecanoyl-CoA + H+ + NADH  (mitochondria)
   Genes: HSD17B10 or HADHA or HADH

12. Acetyl Coenzyme A C-Acyltransferase, EC 2.3.1.16, 1.1.1.211
   3-oxoheptadecanoyl-CoA + CoA => acetyl-CoA + pentadecanoyl-CoA  (mitochondria)
   Genes: HADHA or HADHB or ACAA2

13. Medium-Chain Acyl Coenzyme A Dehydrogenase, EC 1.3.8.7, 1.3.8.8, 1.3.8.9, 1.3.99.-
   FAD + pentadecanoyl-CoA => (2E)-pentadecenoyl-CoA + FADH2  (mitochondria)
   Genes: ACADVL or ACADM or ACAD9

14. Enoyl Coenzyme A Hydratase, EC 4.2.1.17
   (2E)-pentadecenoyl-CoA + H2O => 3-hydroxypentadecanoyl-CoA  (mitochondria)
   Genes: HADHA or ECHS1

15. 3-Hydroxyacyl Coenzyme A Dehydrogenase, EC 1.1.1.35, 1.1.1.211
   3-hydroxypentadecanoyl-CoA + NAD+ => 3-oxopentadecanoyl-CoA + H+ + NADH  (mitochondria)
   Genes: HSD17B10 or HADHA or HADH

16. Acetyl Coenzyme A C-Acyltransferase, EC 2.3.1.16, 1.1.1.211
   3-oxopentadecanoyl-CoA + CoA => acetyl-CoA + tridecanoyl-CoA  (mitochondria)
   Genes: HADHA or HADHB or ACAA2

17. Medium-Chain Acyl Coenzyme A Dehydrogenase, EC 1.3.8.7, 1.3.8.8, 1.3.8.9, 1.3.99.-
   FAD + tridecanoyl-CoA => (2E)-tridecenoyl-CoA + FADH2  (mitochondria)
   Genes: ACADVL or ACADM or ACAD9

18. Enoyl Coenzyme A Hydratase, EC 4.2.1.17
   (2E)-tridecenoyl-CoA + H2O => 3-hydroxytridecanoyl-CoA  (mitochondria)
   Genes: HADHA or ECHS1

19. 3-Hydroxyacyl Coenzyme A Dehydrogenase, EC 1.1.1.35, 1.1.1.211
   3-hydroxytridecanoyl-CoA + NAD+ => 3-oxotridecanoyl-CoA + H+ + NADH  (mitochondria)
   Genes: HSD17B10 or HADHA or HADH

20. Acetyl Coenzyme A C-Acyltransferase, EC 2.3.1.16, 1.1.1.211
   3-oxotridecanoyl-CoA + CoA => acetyl-CoA + undecanoyl-CoA  (mitochondria)
   Genes: HADHA or HADHB or ACAA2

21. Medium-Chain Acyl Coenzyme A Dehydrogenase, EC 1.3.8.7, 1.3.99.-
   FAD + undecanoyl-CoA => (2E)-undecenoyl-CoA + FADH2  (mitochondria)
   Genes: ACADM or ACAD9

22. Enoyl Coenzyme A Hydratase, EC 4.2.1.17
   (2E)-undecenoyl-CoA + H2O => 3-hydroxyundecanoyl-CoA  (mitochondria)
   Genes: HADHA or ECHS1

23. 3-Hydroxyacyl Coenzyme A Dehydrogenase, EC 1.1.1.35, 1.1.1.211
   3-hydroxyundecanoyl-CoA + NAD+ => 3-oxoundecanoyl-CoA + H+ + NADH  (mitochondria)
   Genes: HSD17B10 or HADHA or HADH

24. Acetyl Coenzyme A C-Acyltransferase, EC 2.3.1.16, 1.1.1.211
   3-oxoundecanoyl-CoA + CoA => acetyl-CoA + nonanoyl-CoA  (mitochondria)
   Genes: HADHA or HADHB or ACAA2

25. Medium-Chain Acyl Coenzyme A Dehydrogenase, EC 1.3.8.7, 1.3.99.-
   FAD + nonanoyl-CoA => (2E)-nonenoyl-CoA + FADH2  (mitochondria)
   Genes: ACADM or ACAD9

26. Enoyl Coenzyme A Hydratase, EC 4.2.1.17
   (2E)-nonenoyl-CoA + H2O => 3-hydroxynonanoyl-CoA  (mitochondria)
   Genes: HADHA or ECHS1

27. 3-Hydroxyacyl Coenzyme A Dehydrogenase, EC 1.1.1.35, 1.1.1.211
   3-hydroxynonanoyl-CoA + NAD+ => 3-oxononanoyl-CoA + H+ + NADH  (mitochondria)
   Genes: HSD17B10 or HADHA or HADH

28. Acetyl Coenzyme A C-Acyltransferase, EC 2.3.1.16, 1.1.1.211
   3-oxononanoyl-CoA + CoA => acetyl-CoA + heptanoyl-CoA  (mitochondria)
   Genes: HADHA or HADHB or ACAA2

29. Medium-Chain Acyl Coenzyme A Dehydrogenase, EC 1.3.8.7, 1.3.99.-
   FAD + heptanoyl-CoA => (2E)-heptenoyl-CoA + FADH2  (mitochondria)
   Genes: ACADM or ACAD9

30. Enoyl Coenzyme A Hydratase, EC 4.2.1.17
   (2E)-heptenoyl-CoA + H2O => 3-hydroxyheptanoyl-CoA  (mitochondria)
   Genes: HADHA or ECHS1

31. 3-Hydroxyacyl Coenzyme A Dehydrogenase, EC 1.1.1.35, 1.1.1.211
   3-hydroxyheptanoyl-CoA + NAD+ => 3-oxoheptanoyl-CoA + H+ + NADH  (mitochondria)
   Genes: HSD17B10 or HADHA or HADH

32. Acetyl Coenzyme A C-Acyltransferase, EC 2.3.1.16, 1.1.1.211
   3-oxoheptanoyl-CoA + CoA => acetyl-CoA + pentanoyl-CoA  (mitochondria)
   Genes: HADHA or HADHB or ACAA2

33. 2-Methyl-Branched-Chain-Enoyl Coenzyme A Reductase, EC 1.3.8.5
   FAD + pentanoyl-CoA => (2E)-pentenoyl-CoA + FADH2  (mitochondria)
   Genes: ACADSB

34. Enoyl Coenzyme A Hydratase, EC 4.2.1.17
   (2E)-pentenoyl-CoA + H2O => 3-hydroxypentanoyl-CoA  (mitochondria)
   Genes: HADHA or ECHS1

35. 3-Hydroxyacyl Coenzyme A Dehydrogenase, EC 1.1.1.35, 1.1.1.211
   3-hydroxypentanoyl-CoA + NAD+ => 3-oxopentanoyl-CoA + H+ + NADH  (mitochondria)
   Genes: HSD17B10 or HADHA or HADH

36. Acetyl Coenzyme A C-Acyltransferase, EC 2.3.1.16, 1.1.1.211
   3-oxopentanoyl-CoA + CoA => acetyl-CoA + propanoyl-CoA  (mitochondria)
   Genes: HADHA or HADHB or ACAA2

37. HMR 3396
   (10Z)-heptadecenoyl-CoA + 7 CoA + 6 FAD + 7 H2O + 7 NAD+ => 7 acetyl-CoA + 6 FADH2 + 7 H+ + 7 NADH + propanoyl-CoA  (mitochondria)